Porphyrin metabolism - Amycolatopsis sp. DSM 110486
KEGG pathway amyd00860
Organism: Amycolatopsis sp. DSM 110486 (Prokaryotes > Bacteria > Actinomycetota > Amycolatopsis)
Genes are placed on KEGG's reference pathway by orthology. The organism may not use every step.
Only part of this genome's gene assignments is listed here.
Class: Metabolism > Metabolism of cofactors and vitamins

Porphyrins are a group of chemical compounds with the backbone ring structure consisting of four linked pyrrole units. Metal complexes of porphyrins, as well as those of corrinoids with the one-carbon shorter ring structure, play important biological roles. They include iron-containing heme, magnesium-containing chlorophyll, nickel-containing coenzyme F430 and cobalt-containing cobamide (such as vitamin B12 coenzyme) as shown in this map.

Siroheme biosynthesis, glutamyl-tRNA => siroheme (module M00846, partly present):
1) L-Glutamyl-tRNA(Glu) => (S)-4-Amino-5-oxopentanoate. Reaction R04109.
2) (S)-4-Amino-5-oxopentanoate => 5-Aminolevulinate. Reaction R02272.
3) 5-Aminolevulinate => Porphobilinogen. 2 5-Aminolevulinate <=> Porphobilinogen + 2 H2O (R00036, EC 4.2.1.24). Catalysed by porphobilinogen synthase: hemB (K1T34_21115).
4) Porphobilinogen => Hydroxymethylbilane. 4 Porphobilinogen + H2O <=> Hydroxymethylbilane + 4 Ammonia (R00084, EC 2.5.1.61). Catalysed by hydroxymethylbilane synthase: hemC (K1T34_21105).
5) Hydroxymethylbilane => Uroporphyrinogen III. Reaction R03165.
6) Uroporphyrinogen III => Precorrin 2. 2 S-Adenosyl-L-methionine + Uroporphyrinogen III <=> 2 S-Adenosyl-L-homocysteine + Precorrin 2 (R03194, EC 2.1.1.107). Catalysed by uroporphyrin-III C-methyltransferase / precorrin-2 dehydrogenase / sirohydrochlorin ferrochelatase: cobA (K1T34_45720).
7) Precorrin 2 => Sirohydrochlorin. Precorrin 2 + NAD+ <=> Sirohydrochlorin + NADH + H+ (R03947, EC 1.3.1.76). Catalysed by uroporphyrin-III C-methyltransferase / precorrin-2 dehydrogenase / sirohydrochlorin ferrochelatase: cobA.
8) Sirohydrochlorin => Siroheme. Siroheme + 2 H+ <=> Fe2+ + Sirohydrochlorin (R02864, EC 4.99.1.4). Catalysed by uroporphyrin-III C-methyltransferase / precorrin-2 dehydrogenase / sirohydrochlorin ferrochelatase: cobA.

Heme biosynthesis, animals and fungi, glycine => heme (module M00868, partly present):
1) Glycine => 5-Aminolevulinate. Reaction R00830.
2) 5-Aminolevulinate => Porphobilinogen. Reaction R00036 (hemB), as in step 3 of module M00846.
3) Porphobilinogen => Hydroxymethylbilane. Reaction R00084 (hemC), as in step 4 of module M00846.
4) Hydroxymethylbilane => Uroporphyrinogen III. Reaction R03165.
5) Uroporphyrinogen III => Coproporphyrinogen III. Uroporphyrinogen III <=> Coproporphyrinogen III + 4 CO2 (R03197, EC 4.1.1.37). Catalysed by uroporphyrinogen decarboxylase: hemE (K1T34_31415).
6) Coproporphyrinogen III => Protoporphyrinogen IX. Reaction R03220.
7) Protoporphyrinogen IX => Protoporphyrin. Protoporphyrinogen IX + 3 Oxygen <=> Protoporphyrin + 3 Hydrogen peroxide (R03222, EC 1.3.3.4). Catalysed by protoporphyrinogen/coproporphyrinogen III oxidase: hemG (K1T34_31420).
8) Protoporphyrin => Heme. Reaction R00310.

Further reactions:
Cobalt-dihydro-precorrin 6 => Cobalt-precorrin 7. Cobalt-dihydro-precorrin 6 + S-Adenosyl-L-methionine <=> Cobalt-precorrin 7 + S-Adenosyl-L-homocysteine + CO2 (R07774, EC 2.1.1.196). Catalysed by precorrin-6B C5,15-methyltransferase / cobalt-precorrin-6B C5,C15-methyltransferase: cbiE (K1T34_05270).
Cobalt-precorrin 7 => Cobalt-precorrin 8. Cobalt-precorrin 7 + S-Adenosyl-L-methionine <=> Cobalt-precorrin 8 + S-Adenosyl-L-homocysteine (R07775, EC 2.1.1.289). Catalysed by precorrin-6B C5,15-methyltransferase / cobalt-precorrin-6B C5,C15-methyltransferase: cbiE.
Precorrin 5 => Precorrin 6X. Precorrin 6X + Acetate + S-Adenosyl-L-homocysteine <=> Precorrin 5 + S-Adenosyl-L-methionine + H2O (R05219, EC 2.1.1.152). Catalysed by precorrin-6A synthase: cobF (K1T34_04550).
Precorrin 6Y => Precorrin 8X. 2 S-Adenosyl-L-methionine + Precorrin 6Y <=> 2 S-Adenosyl-L-homocysteine + Precorrin 8X + CO2 (R05149, EC 2.1.1.132). Catalysed by precorrin-6B C5,15-methyltransferase / cobalt-precorrin-6B C5,C15-methyltransferase: cbiE.
Hydrogenobyrinate a,c diamide => Cob(II)yrinate a,c diamide. Hydrogenobyrinate a,c diamide + Cobalt ion + ATP + H2O <=> Cob(II)yrinate a,c diamide + Orthophosphate + ADP + H+ (R05227, EC 6.6.1.2). Catalysed by cobaltochelatase CobN: cobN (K1T34_05350).
Cob(II)yrinate a,c diamide => Adenosyl cobyrinate a,c diamide. 2 ATP + 2 Cob(II)yrinate a,c diamide + [Reduced NADPH---hemoprotein reductase] <=> 2 Triphosphate + 2 Adenosyl cobyrinate a,c diamide + [Oxidized NADPH---hemoprotein reductase] (R12184, EC 2.5.1.17). Catalysed by cob(I)alamin adenosyltransferase: cobO (K1T34_05260).
Dimethylbenzimidazole => N1-(5-Phospho-alpha-D-ribosyl)-5,6-dimethylbenzimidazole. Nicotinate D-ribonucleotide + Dimethylbenzimidazole <=> Nicotinate + N1-(5-Phospho-alpha-D-ribosyl)-5,6-dimethylbenzimidazole + H+ (R04148, EC 2.4.2.21). Catalysed by nicotinate-nucleotide--dimethylbenzimidazole phosphoribosyltransferase: cobT (K1T34_05230), cobT (K1T34_28995).
Coproporphyrinogen III => Coproporphyrin III. Coproporphyrinogen III + 3 Oxygen <=> Coproporphyrin III + 3 Hydrogen peroxide (R04178, EC 1.3.3.15). Catalysed by protoporphyrinogen/coproporphyrinogen III oxidase: hemG.
Cob(I)yrinate a,c diamide => Adenosyl cobyrinate a,c diamide. Cob(I)yrinate a,c diamide + ATP <=> Adenosyl cobyrinate a,c diamide + Triphosphate (R05220, EC 2.5.1.17). Catalysed by cob(I)alamin adenosyltransferase: cobO.
Uroporphyrinogen I => Coproporphyrinogen I. Uroporphyrinogen I <=> Coproporphyrinogen I + 4 CO2 (R04972, EC 4.1.1.37). Catalysed by uroporphyrinogen decarboxylase: hemE.
Cob(I)alamin => Cobamide coenzyme. ATP + Cob(I)alamin <=> Triphosphate + Cobamide coenzyme (R01492, EC 2.5.1.17). Catalysed by cob(I)alamin adenosyltransferase: cobO.
Cobinamide => Adenosyl cobinamide. ATP + Cobinamide <=> Triphosphate + Adenosyl cobinamide (R07268, EC 2.5.1.17). Catalysed by cob(I)alamin adenosyltransferase: cobO.

Modules complete in this genome:
Cobalamin biosynthesis, cobyrinate a,c-diamide => cobalamin (M00122)
